Cardiolipin Biosynthesis CL(18:0/18:0/22:6(4Z,7Z,10Z,13Z,16Z,19Z)/22:5(4Z,7Z,10Z,13Z,16Z)) (SMP0069545, PW070558)

Organism: Mus musculus
Category: Metabolic

Description
Cardiolipin (CL) is an important component of the inner mitochondrial membrane where it constitutes about 20% of the total lipid composition. It is essential for the optimal function of numerous enzymes that are involved in mitochondrial energy metabolism (Wikipedia). Cardiolipin biosynthesis occurs mainly in the mitochondria, but there also exists an alternative synthesis route for CDP-diacylglycerol that takes place in the endoplasmic reticulum. This second route may supplement this pathway. All membrane-localized enzymes are coloured dark green in the image. First, dihydroxyacetone phosphate (or glycerone phosphate) from glycolysis is used by the cytosolic enzyme glycerol-3-phosphate dehydrogenase [NAD(+)] to synthesize sn-glycerol 3-phosphate. Second, the mitochondrial outer membrane enzyme glycerol-3-phosphate acyltransferase esterifies an acyl-group to the sn-1 position of sn-glycerol 3-phosphate to form 1-acyl-sn-glycerol 3-phosphate (lysophosphatidic acid or LPA). Third, the enzyme 1-acyl-sn-glycerol-3-phosphate acyltransferase converts LPA into phosphatidic acid (PA or 1,2-diacyl-sn-glycerol 3-phosphate) by esterifying an acyl-group to the sn-2 position of the glycerol backbone. PA is then transferred to the inner mitochondrial membrane to continue cardiolipin synthesis. Fourth, magnesium-dependent phosphatidate cytidylyltransferase catalyzes the conversion of PA into CDP-diacylglycerol. Fifth, CDP-diacylglycerol--glycerol-3-phosphate 3-phosphatidyltransferase synthesizes phosphatidylglycerophosphate (PGP). Sixth, phosphatidylglycerophosphatase and protein-tyrosine phosphatase dephosphorylates PGP to form phosphatidylglycerol (PG). Last, cardiolipin synthase catalyzes the synthesis of cardiolipin by transferring a phosphatidyl group from a second CDP-diacylglycerol to PG. It requires a divalent metal cation cofactor.

Proteins
Glycerol-3-phosphate acyltransferase 1, mitochondrial (Gpam, Q61586); Phosphatidylglycerophosphatase and protein-tyrosine phosphatase 1 (Ptpmt1, Q66GT5); CDP-diacylglycerol--glycerol-3-phosphate 3-phosphatidyltransferase, mitochondrial (Pgs1, Q8BHF7); Phosphatidate cytidylyltransferase 2 (Cds2, Q99L43); 1-acyl-sn-glycerol-3-phosphate acyltransferase epsilon (Agpat5, Q9D1E8); Cardiolipin synthase (CMP-forming) (Crls1, Q80ZM8); Glycerol-3-phosphate dehydrogenase [NAD(+)], cytoplasmic (Gpd1, P13707)

Metabolites
CDP-DG(18:0/18:0); CDP-DG(22:6(4Z,7Z,10Z,13Z,16Z,19Z)/22:5(4Z,7Z,10Z,13Z,16Z)); CL(18:0/18:0/22:6(4Z,7Z,10Z,13Z,16Z,19Z)/22:5(4Z,7Z,10Z,13Z,16Z)); Coenzyme A; Cytidine monophosphate; Cytidine triphosphate; Dihydroxyacetone phosphate; Glycerol 3-phosphate; Hydrogen Ion; LPA(18:0/0:0); NAD; NADH; PA(18:0/18:0); PG(18:0/18:0); PGP(18:0/18:0); Phosphate; Pyrophosphate; Stearoyl-CoA; Water

Reactions
1. NADH + Dihydroxyacetone phosphate + Hydrogen Ion => NAD + Glycerol 3-phosphate; enzyme: Glycerol-3-phosphate dehydrogenase [NAD(+)], cytoplasmic (Gpd1)
2. Stearoyl-CoA + Glycerol 3-phosphate => Coenzyme A + LPA(18:0/0:0); enzyme: Glycerol-3-phosphate acyltransferase 1, mitochondrial (Gpam)
3. Stearoyl-CoA + LPA(18:0/0:0) => Coenzyme A + PA(18:0/18:0); enzyme: 1-acyl-sn-glycerol-3-phosphate acyltransferase epsilon (Agpat5)
4. Transport: PA(18:0/18:0) [Mitochondrial Outer Membrane] => PA(18:0/18:0) [Mitochondrial Inner Membrane]
5. Cytidine triphosphate + PA(18:0/18:0) => Pyrophosphate + CDP-DG(18:0/18:0); enzyme: Phosphatidate cytidylyltransferase 2 (Cds2); EC 2.7.7.41
6. CDP-DG(18:0/18:0) + Glycerol 3-phosphate => Cytidine monophosphate + PGP(18:0/18:0); enzyme: CDP-diacylglycerol--glycerol-3-phosphate 3-phosphatidyltransferase, mitochondrial (Pgs1); EC 2.7.8.5
7. Water + PGP(18:0/18:0) => PG(18:0/18:0) + Phosphate; enzyme: Phosphatidylglycerophosphatase and protein-tyrosine phosphatase 1 (Ptpmt1)
8. PG(18:0/18:0) + CDP-DG(22:6(4Z,7Z,10Z,13Z,16Z,19Z)/22:5(4Z,7Z,10Z,13Z,16Z)) => Cytidine monophosphate + CL(18:0/18:0/22:6(4Z,7Z,10Z,13Z,16Z,19Z)/22:5(4Z,7Z,10Z,13Z,16Z)); enzyme: Cardiolipin synthase (CMP-forming) (Crls1)

Linked pathways
Glycolysis via Dihydroxyacetone phosphate